Lipopolysaccharide biosynthesis in Chloroflexus aggregans (strain MD-66 / DSM 9485)
Subsystem of Path2Models BMID000000141602, a genome-scale metabolic model of Chloroflexus aggregans (strain MD-66 / DSM 9485). It holds 5 reactions and 5 genes.
The model assigns no subsystems; reactions are grouped by the KEGG pathway of their KEGG reaction, so a group may be only a fragment of its pathway. Arrows are two-way because the pipeline did not curate directions.

1. D-glycero-beta-D-manno-heptose-7-phosphate aldose-ketose-isomerase (MNXR4759_i), EC 5.3.1.28
   sedoheptulose 7-phosphate(2-) <-> D-glycero-beta-D-manno-heptose 7-phosphate  (intracellular)
   Genes: Cagg_0827 or Cagg_3621

2. D-glycero-beta-D-manno-heptose 1,7-bisphosphate 7-phosphohydrolase (MNXR2786_i), EC 3.1.3.82
   D-glycero-beta-D-manno-heptose 1,7-bisphosphate + H2O <-> D-glycero-beta-D-manno-heptose 1-phosphate + phosphate  (intracellular)
   Genes: Cagg_0789

3. ATP:D-glycero-alpha-D-manno-heptose 7-phosphate 1-phosphotransferase (MNXR9090_i), EC 2.7.1.168
   H(+) + D-glycero-alpha-D-manno-heptose 1,7-bisphosphate + ADP <-> ATP + D-glycero-alpha-D-manno-heptose 7-phosphate  (intracellular)
   Genes: Cagg_0374 or Cagg_0788

4. D-glycero-alpha-D-manno-heptose 7-phosphate aldose-ketose-isomerase (MNXR19003_i), EC 5.3.1.28
   sedoheptulose 7-phosphate(2-) <-> D-glycero-alpha-D-manno-heptose 7-phosphate  (intracellular)
   Genes: Cagg_0827 or Cagg_3621

5. D-glycero-alpha-D-manno-heptose 1,7-bisphosphate 7-phosphohydrolase (MNXR9056_i), EC 3.1.3.83
   H2O + D-glycero-alpha-D-manno-heptose 1,7-bisphosphate <-> D-glycero-alpha-D-manno-heptose 1-phosphate + phosphate  (intracellular)
   Genes: Cagg_0789

Genes: Cagg_0827, Cagg_3621, Cagg_0789, Cagg_0374, Cagg_0788